EMBL GEMs Bosea thiooxidans DSM 9653: Cysteine Metabolism
Organism: Bosea thiooxidans DSM 9653
11 reactions and 22 genes.
The model file names no subsystems; reactions are grouped by the subsystem or pathway that their identifiers have in BiGG, VMH, KEGG or MetaCyc, so a group may be only a fragment of its pathway.

reaction | equation | compartment | EC | gene rule | PMID
AMPTASECG: Alanyl aminopeptidase (cys-gly) | Cys-Gly + H2O → L-Cysteine + Glycine | cytosol | 3.4.13.18 | WP_055730574.1 or WP_079591294.1 or WP_079591611.1 | -
AHSERL4: Cysteine synthase  Thiosulfate | O-Acetyl-L-serine + Reduced thioredoxin + Thiosulfate ⇌ Acetate + L-Cysteine + H+ + Sulfite + Oxidized thioredoxin | cytosol | 2.5.1.47, 2.5.1.49, 4.2.99.8 | - | -
CYSDS: Cysteine Desulfhydrase | L-Cysteine + H2O → Hydrogen sulfide + Ammonium + Pyruvate | cytosol | 4.4.1.8 | WP_055727817.1 or WP_055729303.1 or WP_055729360.1 or WP_055730622.1 | -
CYSS: Cysteine synthase | O-Acetyl-L-serine + Hydrogen sulfide → Acetate + L-Cysteine + H+ | cytosol | 2.5.1.65 | WP_055726323.1 or WP_055727633.1 or WP_055728321.1 | -
SADT2: Sulfate adenyltransferase | ATP + GTP + H2O + Sulfate → Adenosine 5'-phosphosulfate + GDP + Phosphate + Diphosphate | cytosol | 2.7.7.4 | WP_079592157.1 or (WP_055726463.1 and WP_079591921.1) | -
ADSK: Adenylyl-sulfate kinase | Adenosine 5'-phosphosulfate + ATP → ADP + H+ + 3'-Phosphoadenylyl sulfate | cytosol | 2.7.1.25 | - | -
PAPSR: Phosphoadenylyl-sulfate reductase (thioredoxin) | 3'-Phosphoadenylyl sulfate + Reduced thioredoxin → 2 H+ + Adenosine 3',5'-bisphosphate + Sulfite + Oxidized thioredoxin | cytosol | 1.8.4.8 | WP_055730122.1 | -
BPNT: 3',5'-bisphosphate nucleotidase | H2O + Adenosine 3',5'-bisphosphate → AMP + Phosphate | cytosol | 3.1.3.7 | WP_055727704.1 or WP_055729427.1 or WP_055730265.1 | -
PAPSR2: Phosphoadenylyl-sulfate reductase (glutaredoxin) | Glutaredoxin (reduced) + 3'-Phosphoadenylyl sulfate → Glutaredoxin (oxidized) + 2 H+ + Adenosine 3',5'-bisphosphate + Sulfite | cytosol | 1.8.4.8 | WP_055728495.1 or WP_055731032.1 | -
SERAT: Serine O-acetyltransferase | Acetyl-CoA + L-Serine ⇌ O-Acetyl-L-serine + Coenzyme A | cytosol | 2.3.1.30 | WP_055727906.1 or WP_055728425.1 | -
SLCYSS: O-acetyl-L-serine sulfhydrylase | O-Acetyl-L-serine + Thiosulfate → Acetate + S-Sulfo-L-cysteine | cytosol | 2.5.1.47 | WP_055729420.1 | -

Genes: WP_055730574.1, WP_079591294.1, WP_079591611.1, WP_055727704.1, WP_055729427.1, WP_055730265.1, WP_055727817.1, WP_055729303.1, WP_055729360.1, WP_055730622.1, WP_055726323.1, WP_055727633.1, WP_055728321.1, WP_055730122.1, WP_055728495.1, WP_055731032.1, WP_079592157.1, WP_055726463.1, WP_079591921.1, WP_055727906.1, WP_055728425.1, WP_055729420.1